Cardiolipin Biosynthesis CL(i-13:0/i-14:0/i-21:0/i-12:0) (SMP0057814, PW058739)

Organism: Homo sapiens
Category: Metabolite Pathway / Disease

Summary
Cardiolipin (CL) is an important component of the inner mitochondrial membrane where it constitutes about 20% of the total lipid composition. It is essential for the optimal function of numerous enzymes that are involved in mitochondrial energy metabolism. (Wikipedia) Cardiolipin biosynthesis occurs mainly in the mitochondria, but there also exists an alternative synthesis route for CDP-diacylglycerol that takes place in the endoplasmic reticulum. This second route may supplement this pathway. All membrane-localized enzymes are coloured dark green in the image. First, dihydroxyacetone phosphate (or glycerone phosphate) from glycolysis is used by the cytosolic enzyme glycerol-3-phosphate dehydrogenase [NAD(+)] to synthesize sn-glycerol 3-phosphate. Second, the mitochondrial outer membrane enzyme glycerol-3-phosphate acyltransferase esterifies an acyl-group to the sn-1 position of sn-glycerol 3-phosphate to form 1-acyl-sn-glycerol 3-phosphate (lysophosphatidic acid or LPA). Third, the enzyme 1-acyl-sn-glycerol-3-phosphate acyltransferase converts LPA into phosphatidic acid (PA or 1,2-diacyl-sn-glycerol 3-phosphate) by esterifying an acyl-group to the sn-2 position of the glycerol backbone. PA is then transferred to the inner mitochondrial membrane to continue cardiolipin synthesis. Fourth, magnesium-dependent phosphatidate cytidylyltransferase catalyzes the conversion of PA into CDP-diacylglycerol. Fifth, CDP-diacylglycerol--glycerol-3-phosphate 3-phosphatidyltransferase synthesizes phosphatidylglycerophosphate (PGP). Sixth, phosphatidylglycerophosphatase and protein-tyrosine phosphatase dephosphorylates PGP to form phosphatidylglycerol (PG). Last, cardiolipin synthase catalyzes the synthesis of cardiolipin by transferring a phosphatidyl group from a second CDP-diacylglycerol to PG. It requires a divalent metal cation cofactor. Newly synthesized cardiolipins undergo remodeling, a process carried out by the enzyme tafazzin. A mutated tafazzin gene disrupts this post-synthetic remodeling and causes Barth syndrome (BTHS), an X-linked human disease (PMID: 16973164). BTHS patients seem to lack acyl specificity and consequently, many potential cardiolipin species can exist (PMID: 16226238).

Reactions
1. NADH + Dihydroxyacetone phosphate + Hydrogen Ion => NAD + Glycerol 3-phosphate; catalysed by Glycerol-3-phosphate dehydrogenase [NAD(+)], cytoplasmic (GPD1)
2. Isotridecanoyl-CoA + Glycerol 3-phosphate => Coenzyme A + LPA(i-13:0/0:0); catalysed by Glycerol-3-phosphate acyltransferase 1, mitochondrial (GPAM)
3. LPA(i-13:0/0:0) + Isotetradecanoyl-CoA => Coenzyme A + PA(i-13:0/i-14:0); catalysed by 1-acyl-sn-glycerol-3-phosphate acyltransferase epsilon (AGPAT5)
4. Cytidine triphosphate + PA(i-13:0/i-14:0) => CDP-DG(i-13:0/i-14:0) + Pyrophosphate; catalysed by Phosphatidate cytidylyltransferase 2 (CDS2); EC 2.7.7.41
5. CDP-DG(i-13:0/i-14:0) + Glycerol 3-phosphate => Cytidine monophosphate + PGP(i-13:0/i-14:0); catalysed by CDP-diacylglycerol--glycerol-3-phosphate 3-phosphatidyltransferase, mitochondrial (PGS1); EC 2.7.8.5
6. Water + PGP(i-13:0/i-14:0) => Phosphate + PG(i-13:0/i-14:0); catalysed by Phosphatidylglycerophosphatase and protein-tyrosine phosphatase 1 (PTPMT1)
7. CDP-DG(i-21:0/i-12:0) + PG(i-13:0/i-14:0) => Cytidine monophosphate + CL(i-13:0/i-14:0/i-21:0/i-12:0); catalysed by Cardiolipin synthase (CRLS1)

Linked pathways
Glycolysis via Dihydroxyacetone phosphate

Proteins
Phosphatidate cytidylyltransferase 2 (CDS2, O95674); Cardiolipin synthase (CRLS1, Q9UJA2); CDP-diacylglycerol--glycerol-3-phosphate 3-phosphatidyltransferase, mitochondrial (PGS1, Q32NB8); Glycerol-3-phosphate acyltransferase 1, mitochondrial (GPAM, Q9HCL2); Glycerol-3-phosphate dehydrogenase [NAD(+)], cytoplasmic (GPD1, P21695); Phosphatidylglycerophosphatase and protein-tyrosine phosphatase 1 (PTPMT1, Q8WUK0); 1-acyl-sn-glycerol-3-phosphate acyltransferase epsilon (AGPAT5, Q9NUQ2)

Metabolites
CDP-DG(i-13:0/i-14:0); CDP-DG(i-21:0/i-12:0); CL(i-13:0/i-14:0/i-21:0/i-12:0); Coenzyme A; Cytidine monophosphate; Cytidine triphosphate; Dihydroxyacetone phosphate; Glycerol 3-phosphate; Hydrogen Ion; Isotetradecanoyl-CoA; Isotridecanoyl-CoA; LPA(i-13:0/0:0); NAD; NADH; PA(i-13:0/i-14:0); PG(i-13:0/i-14:0); PGP(i-13:0/i-14:0); Phosphate; Pyrophosphate; Water

References
PMID 16678169, PMID 21173190, PMID 22409430, PMID 18238778, PMID 16460752, PMID 24549054, PMID 7772607, PMID 14702039, PMID 17974005